AGORA 1.03 Actinomyces cardiffensis F0333: Pentose and glucuronate interconversions
Organism: Actinomyces cardiffensis F0333
5 reactions and 6 genes.

1. L-arabinitol:NADP oxidoreductase (ABTOXy)
   L-arabinitol + NADP+ ⇌ L-arabinose + H+ + NADPH  (cytosol)
   Genes: g.32379.CDS.793

2. L-ribulose-5-phosphate 3-epimerase (RB5PE)
   L-Ribulose 5-phosphate ⇌ L-Xylulose 5-phosphate  (cytosol)
   Genes: 888050.3.peg.1330

3. L-ribulose-phosphate 4-epimerase (RBP4E), EC 5.1.3.4
   L-Ribulose 5-phosphate ⇌ D-xylulose 5-phosphate(2-)  (cytosol)
   Genes: g.32379.CDS.636 or g.32379.CDS.77

4. Rhamnulokinase (RMK2)
   ATP + L-xylulose ⇌ ADP + H+ + L-Xylulose 1-phosphate  (cytosol)
   Genes: g.32379.CDS.1046

5. xylose isomerase (XYLI1), EC 5.3.1.5
   aldehydo-D-xylose ⇌ D-xylulose  (cytosol)
   Genes: g.32379.CDS.830